# Lipopolysaccharide biosynthesis - Sphingobium fuliginis ATCC 27551
KEGG pathway sufl00540
Organism: Sphingobium fuliginis ATCC 27551 (Prokaryotes > Bacteria > Alphaproteobacteria > Sphingobium)
The steps and any description are KEGG's general ones. This genome's genes are matched to them by orthology.
Only part of this genome's gene assignments is listed here.
Class: Metabolism > Glycan biosynthesis and metabolism

Lipopolysaccharide (LPS) is the major component of the outer membrane of Gram-negative bacteria consisting of three domains: a hydrophobic anchor called lipid A, a non-repeating core oligosaccharide (OS) and a repetitive glycan polymer called O-antigen or O-polysaccharide (O-PS). The enzymes for the biosynthesis of lipid A are well conserved among Gram-negative bacterial species. The core OS connecting lipid A with O-antigen is divided into inner and outer parts. Five core types, K-12 and R1-R4, are identified in Escherichia coli, with the common inner part composed of Kdo (ketodeoxyoctulosonic acid) and Hep (heptose) residues and the outer part made of various sugar residues. O-antigen is the most variable part used for serotyping of pathogenic Escherichia coli, where about 170 types are known. All three domains are involved in toxicity, pathogenicity, antimicrobial resistance and other activities.

Reactions:
KDO2-lipid IVA => Lauroyl-KDO2-lipid IV(A). Dodecanoyl-[acyl-carrier protein] + KDO2-lipid IVA <=> Lauroyl-KDO2-lipid IV(A) + Acyl-carrier protein (R05146, EC 2.3.1.241). Catalysed by Kdo2-lipid IVA lauroyltransferase/acyltransferase: FIL70_05770.
Octadecanoyl-[acyl-carrier protein] + H. pylori KDO2-lipid IVA <=> Stearoyl-KDO2-lipid IVA + Acyl-carrier protein (R12193, EC 2.3.1.-). Catalysed by Kdo2-lipid IVA lauroyltransferase/acyltransferase: FIL70_05770.
